# Microbial metabolism in diverse environments - Saccharolobus islandicus REY15A (part 2 of 2)
KEGG pathway sir01120
Organism: Saccharolobus islandicus REY15A (Prokaryotes > Archaea > Thermoproteota > Saccharolobus)
Derived from the reference map by orthology, which does not show that the pathway is active here.

[Further reactions]
  2-Oxo-2,3-dihydrofuran-5-acetate <=> 3-Oxoadipate. 2-Oxo-2,3-dihydrofuran-5-acetate + H2O <=> 3-Oxoadipate (R02991, EC 3.1.1.24). Catalysed by 3-oxoadipate enol-lactonase: SiRe_1895.
  Toluene <=> Benzyl alcohol. Benzyl alcohol + 2 Oxidized ferredoxin + H2O <=> Toluene + Oxygen + 2 Reduced ferredoxin + 2 H+ (R02550, EC 1.14.13.-). Catalysed by toluene monooxygenase system protein A: SiRe_0384, SiRe_0385; toluene monooxygenase system ferredoxin subunit: SiRe_0387; toluene monooxygenase system protein D: SiRe_0388; toluene monooxygenase system protein E: SiRe_0389.
  Nitrite <=> Nitrate. Nitrite + Acceptor + H2O <=> Nitrate + Reduced acceptor (R00798, EC 1.7.99.-). Catalysed by nitrate reductase / nitrite oxidoreductase, alpha subunit: SiRe_0444; nitrate reductase / nitrite oxidoreductase, beta subunit: SiRe_0443.
  Nitrate <=> Nitrite. Nitrate + Hydroquinone <=> Nitrite + Quinone + H2O (R09497, EC 1.7.5.1). Catalysed by nitrate reductase / nitrite oxidoreductase, alpha subunit: SiRe_0444; nitrate reductase / nitrite oxidoreductase, beta subunit: SiRe_0443.
  Thiosulfate <=> Tetrathionate. 2 Thiosulfate + Decylubiquinone <=> Tetrathionate + Decylubiquinol (R07177, EC 1.8.5.2). Catalysed by thiosulfate dehydrogenase (quinone) small subunit: SiRe_0641; thiosulfate dehydrogenase (quinone) large subunit: SiRe_0642, SiRe_2153.
  Sulfur <=> Hydrogen sulfide. Sulfur + Reduced acceptor <=> Hydrogen sulfide + Acceptor (R03533). Catalysed by sulfur reductase molybdopterin subunit: SiRe_0533; sulfur reductase FeS subunit: SiRe_0534; sulfur reductase membrane anchor: SiRe_0535.
  Nitric oxide <=> Nitrous oxide. 2 Nitric oxide + 2 Ferrocytochrome c + 2 H+ <=> Nitrous oxide + 2 Ferricytochrome c + H2O (R00294, EC 1.7.2.5). Catalysed by nitric oxide reductase subunit B: SiRe_0538.
  Acetate <=> Acetyl-CoA. ATP + Acetate + CoA <=> ADP + Acetyl-CoA + Orthophosphate (R00229, EC 6.2.1.13). Catalysed by acetate---CoA ligase (ADP-forming): SiRe_0652.
  Glycolate <=> Glyoxylate. Glycolate + Oxygen <=> Glyoxylate + Hydrogen peroxide (R00475, EC 1.1.3.15). Catalysed by glycolate dehydrogenase FAD-linked subunit: SiRe_0372, SiRe_2089.
  Glycolate <=> Glyoxylate. Glycolate + Acceptor <=> Glyoxylate + Reduced acceptor (R00476, EC 1.1.99.14). Catalysed by glycolate dehydrogenase FAD-linked subunit: SiRe_0372, SiRe_2089.
  (S)-Malate <=> Glyoxylate. (S)-Malate + CoA <=> Acetyl-CoA + H2O + Glyoxylate (R00472, EC 2.3.3.9). Catalysed by malate synthase: SiRe_0741.
  Pyruvate <=> Phosphoenolpyruvate. ATP + Pyruvate <=> ADP + Phosphoenolpyruvate (R00200, EC 2.7.1.40). Catalysed by pyruvate kinase: SiRe_1105.
  Pyruvate <=> Acetyl-CoA. Pyruvate + CoA + NAD+ <=> Acetyl-CoA + CO2 + NADH + H+ (R00209, EC 1.2.1.104). Catalysed by dihydrolipoyl dehydrogenase: SiRe_0979, SiRe_2640.
  Oxaloacetate <=> Phosphoenolpyruvate. GTP + Oxaloacetate <=> GDP + Phosphoenolpyruvate + CO2 (R00431, EC 4.1.1.32). Catalysed by phosphoenolpyruvate carboxykinase (GTP): SiRe_0398.
  Oxaloacetate <=> Phosphoenolpyruvate. ITP + Oxaloacetate <=> IDP + Phosphoenolpyruvate + CO2 (R00726, EC 4.1.1.32). Catalysed by phosphoenolpyruvate carboxykinase (GTP): SiRe_0398.
  L-Glutamate <=> 2-Oxoglutarate. L-Glutamate + NAD+ + H2O <=> 2-Oxoglutarate + Ammonia + NADH + H+ (R00243, EC 1.4.1.3). Catalysed by glutamate dehydrogenase (NAD(P)+): SiRe_0689, SiRe_0749.
  2-Oxoglutarate <=> Succinyl-CoA. 2-Oxoglutarate + CoA + NAD+ <=> Succinyl-CoA + CO2 + NADH + H+ (R08549, EC 1.2.1.105). Catalysed by dihydrolipoyl dehydrogenase: SiRe_0979, SiRe_2640.
  4-Aminobutanoate <=> Succinate semialdehyde. 4-Aminobutanoate + 2-Oxoglutarate <=> Succinate semialdehyde + L-Glutamate (R01648, EC 2.6.1.19). Catalysed by 4-aminobutyrate aminotransferase: SiRe_2027.
  L-Glutamate <=> L-Glutamyl-tRNA(Glu). tRNA(Glu) + L-Glutamate + ATP <=> L-Glutamyl-tRNA(Glu) + Diphosphate + AMP (R05578, EC 6.1.1.17). Catalysed by glutamyl-tRNA synthetase: SiRe_1904.
  L-Glutamyl-tRNA(Glu) <=> (S)-4-Amino-5-oxopentanoate. L-Glutamyl-tRNA(Glu) + NADPH + H+ <=> (S)-4-Amino-5-oxopentanoate + tRNA(Glu) + NADP+ (R04109, EC 1.2.1.70). Catalysed by glutamyl-tRNA reductase: SiRe_1828.
  (S)-4-Amino-5-oxopentanoate <=> 5-Aminolevulinate. 5-Aminolevulinate <=> (S)-4-Amino-5-oxopentanoate (R02272, EC 5.4.3.8). Catalysed by glutamate-1-semialdehyde 2,1-aminomutase: SiRe_1826.
  5-Aminolevulinate <=> Porphobilinogen. 2 5-Aminolevulinate <=> Porphobilinogen + 2 H2O (R00036, EC 4.2.1.24). Catalysed by porphobilinogen synthase: SiRe_1827.
  Porphobilinogen <=> Hydroxymethylbilane. 4 Porphobilinogen + H2O <=> Hydroxymethylbilane + 4 Ammonia (R00084, EC 2.5.1.61). Catalysed by hydroxymethylbilane synthase: SiRe_1825.
  Hydroxymethylbilane <=> Uroporphyrinogen III. Hydroxymethylbilane <=> Uroporphyrinogen III + H2O (R03165, EC 4.2.1.75). Catalysed by uroporphyrinogen-III synthase: SiRe_1824.
  Uroporphyrinogen III <=> Precorrin 2. 2 S-Adenosyl-L-methionine + Uroporphyrinogen III <=> 2 S-Adenosyl-L-homocysteine + Precorrin 2 (R03194, EC 2.1.1.107). Catalysed by uroporphyrin-III C-methyltransferase: SiRe_0225, SiRe_2312.
  Isocitrate <=> Glyoxylate. Isocitrate <=> Succinate + Glyoxylate (R00479, EC 4.1.3.1). Catalysed by isocitrate/methylisocitrate lyase: SiRe_0742.
  3-Phospho-D-glycerate <=> 3-Phosphonooxypyruvate. 3-Phospho-D-glycerate + NAD+ <=> 3-Phosphonooxypyruvate + NADH + H+ (R01513, EC 1.1.1.95). Catalysed by D-3-phosphoglycerate dehydrogenase / 2-oxoglutarate reductase: SiRe_1179.
  D-Glyceraldehyde 3-phosphate <=> 3-Phospho-D-glycerate. D-Glyceraldehyde 3-phosphate + NADP+ + H2O <=> 3-Phospho-D-glycerate + NADPH + H+ (R01058, EC 1.2.1.90). Catalysed by glyceraldehyde-3-phosphate dehydrogenase [NAD(P)+]: SiRe_2042.
  D-Glyceraldehyde 3-phosphate <=> 3-Phospho-D-glycerate. D-Glyceraldehyde 3-phosphate + NAD+ + H2O <=> 3-Phospho-D-glycerate + NADH + H+ (R10860, EC 1.2.1.90). Catalysed by glyceraldehyde-3-phosphate dehydrogenase [NAD(P)+]: SiRe_2042.
  D-Ribose 5-phosphate <=> 5-Phospho-alpha-D-ribose 1-diphosphate. ATP + D-Ribose 5-phosphate <=> AMP + 5-Phospho-alpha-D-ribose 1-diphosphate (R01049, EC 2.7.6.1). Catalysed by ribose-phosphate pyrophosphokinase: SiRe_1050.
  Hydrogen sulfide + O-Acetyl-L-serine <=> Acetate + L-Cysteine. O-Acetyl-L-serine + Hydrogen sulfide <=> L-Cysteine + Acetate (R00897, EC 2.5.1.47). Catalysed by cysteine synthase: SiRe_1641.
  L-Serine <=> 5,10-Methylenetetrahydromethanopterin. L-Serine + 5,6,7,8-Tetrahydromethanopterin <=> 5,10-Methylenetetrahydromethanopterin + Glycine + H2O (R09099, EC 2.1.2.1). Catalysed by glycine hydroxymethyltransferase: SiRe_1458.
  2-Phospho-D-glycerate <=> 3-Phospho-D-glycerate (R01518, EC 5.4.2.11, 5.4.2.12). Catalysed by 2,3-bisphosphoglycerate-dependent phosphoglycerate mutase: SiRe_0052; 2,3-bisphosphoglycerate-independent phosphoglycerate mutase: SiRe_1583.
  alpha-D-Glucose 6-phosphate <=> beta-D-Fructose 6-phosphate (R02740, EC 5.3.1.9). Catalysed by glucose/mannose-6-phosphate isomerase: SiRe_0091.
  Homogentisate <=> 4-Maleylacetoacetate. Homogentisate + Oxygen <=> 4-Maleylacetoacetate (R02519, EC 1.13.11.5). Catalysed by homogentisate 1,2-dioxygenase: SiRe_0576.
  4-Hydroxybenzoate <=> Phenol. 4-Hydroxybenzoate <=> Phenol + CO2 (R01238, EC 4.1.1.61). Catalysed by flavin prenyltransferase: SiRe_1565.
  Formate <=> CO2. Formate + NAD+ <=> H+ + CO2 + NADH (R00519, EC 1.17.1.9). Catalysed by formate dehydrogenase major subunit: SiRe_1068, SiRe_2464.
  Toluene <=> 3-Cresol. Toluene + Oxygen + NADPH + H+ <=> 3-Cresol + NADP+ + H2O (R03562, EC 1.14.13.-). Catalysed by toluene monooxygenase system protein A: SiRe_0384, SiRe_0385; toluene monooxygenase system ferredoxin subunit: SiRe_0387; toluene monooxygenase system protein D: SiRe_0388; toluene monooxygenase system protein E: SiRe_0389.
  Toluene <=> 4-Cresol. Toluene + NADH + H+ + Oxygen <=> 4-Cresol + NAD+ + H2O (R05666, EC 1.14.13.236). Catalysed by toluene monooxygenase system protein A: SiRe_0384, SiRe_0385; toluene monooxygenase system ferredoxin subunit: SiRe_0387; toluene monooxygenase system protein D: SiRe_0388; toluene monooxygenase system protein E: SiRe_0389.
  L-Aspartate 4-semialdehyde <=> (2S,4S)-4-Hydroxy-2,3,4,5-tetrahydrodipicolinate. L-Aspartate 4-semialdehyde + Pyruvate <=> (2S,4S)-4-Hydroxy-2,3,4,5-tetrahydrodipicolinate + H2O (R10147, EC 4.3.3.7). Catalysed by 4-hydroxy-tetrahydrodipicolinate synthase: SiRe_0083, SiRe_2175, SiRe_2207.
  3-Oxopimeloyl-CoA <=> Glutaryl-CoA. 3-Oxopimeloyl-CoA + CoA <=> Glutaryl-CoA + Acetyl-CoA (R05586, EC 2.3.1.16). Catalysed by acetyl-CoA acyltransferase: SiRe_0292.
  Ammonia <=> L-Glutamine. ATP + L-Glutamate + Ammonia <=> ADP + Orthophosphate + L-Glutamine (R00253, EC 6.3.1.2). Catalysed by glutamine synthetase: SiRe_0231, SiRe_1633, SiRe_2644.
  Acrylic acid <=> Propenoyl-CoA. Acetyl-CoA + Acrylic acid <=> Acetate + Propenoyl-CoA (R05509, EC 2.8.3.12). Catalysed by glutaconate CoA-transferase, subunit A: SiRe_1015; glutaconate CoA-transferase, subunit B: SiRe_1014.
  Acrylic acid <=> Acrylamide. Acrylic acid + Ammonia <=> Acrylamide + H2O (R05551, EC 3.5.1.4). Catalysed by amidase: SiRe_0345.
  O-Succinyl-L-homoserine + Hydrogen sulfide <=> L-Homocysteine + Succinate (R01288, EC 2.5.1.48). Catalysed by cystathionine gamma-synthase: SiRe_0165.
  Hydrogen sulfide <=> Polysulfide. n Hydrogen sulfide + n Quinone <=> Polysulfide + n Hydroquinone (R10152, EC 1.8.5.4). Catalysed by sulfide:quinone oxidoreductase: SiRe_0071, SiRe_2315, SiRe_2575.
  Hydrogen sulfide <=> Sulfur. Hydrogen sulfide + NAD+ <=> Sulfur + NADH + H+ (R10419, EC 1.8.1.18). Catalysed by CoA-dependent NAD(P)H sulfur oxidoreductase: SiRe_0093.
  Hydrogen sulfide <=> Sulfur. Hydrogen sulfide + NADP+ <=> Sulfur + NADPH + H+ (R10438, EC 1.8.1.18). Catalysed by CoA-dependent NAD(P)H sulfur oxidoreductase: SiRe_0093.
  3-Oxoadipate <=> 2-Maleylacetate. 3-Oxoadipate + NAD+ <=> 2-Maleylacetate + NADH + H+ (R02988, EC 1.3.1.32). Catalysed by maleylacetate reductase: SiRe_0287.
  3-Oxoadipate <=> 2-Maleylacetate. 3-Oxoadipate + NADP+ <=> 2-Maleylacetate + NADPH + H+ (R02989, EC 1.3.1.32). Catalysed by maleylacetate reductase: SiRe_0287.
  Methanethiol <=> Hydrogen sulfide. Methanethiol + Oxygen + H2O <=> Hydrogen sulfide + Formaldehyde + Hydrogen peroxide (R01851, EC 1.8.3.4). Catalysed by methanethiol oxidase: SiRe_2340.
  Thiosulfate <=> Sulfite. Thiosulfate + Cyanide ion <=> Sulfite + Thiocyanate (R01931, EC 2.8.1.1). Catalysed by thiosulfate/3-mercaptopyruvate sulfurtransferase: SiRe_1080, SiRe_2313.
  Ethanol <=> Acetaldehyde. Ethanol + NAD+ <=> Acetaldehyde + NADH + H+ (R00754, EC 1.1.1.1). Catalysed by alcohol dehydrogenase: SiRe_0378; alcohol dehydrogenase, propanol-preferring: SiRe_0296, SiRe_0397.
  D-Fructose 1-phosphate <=> Glycerone phosphate. D-Fructose 1-phosphate <=> Glycerone phosphate + D-Glyceraldehyde (R02568, EC 4.1.2.13). Catalysed by fructose 1,6-bisphosphate aldolase/phosphatase: SiRe_1711; fructose-bisphosphate aldolase, class I: SiRe_2016.
  alpha-D-Glucose <=> beta-D-Glucose (R01602, EC 5.1.3.3). Catalysed by aldose 1-epimerase: SiRe_2370.
  D-Glucose 1-phosphate <=> alpha-D-Glucose 6-phosphate (R00959, EC 5.4.2.2). Catalysed by phosphomannomutase / phosphoglucomutase: SiRe_1800.
  Benzoyl phosphate <=> Benzoate. Benzoyl phosphate + H2O <=> Benzoate + Orthophosphate (R01421, EC 3.6.1.7). Catalysed by acylphosphatase: SiRe_1196.
  L-Homoserine <=> O-Phospho-L-homoserine. ATP + L-Homoserine <=> ADP + O-Phospho-L-homoserine (R01771, EC 2.7.1.39). Catalysed by homoserine kinase: SiRe_0164.
  O-Phospho-L-homoserine <=> L-Threonine. O-Phospho-L-homoserine + H2O <=> L-Threonine + Orthophosphate (R01466, EC 4.2.3.1). Catalysed by threonine synthase: SiRe_1203, SiRe_1512.
  L-Homoserine <=> L-Aspartate 4-semialdehyde. L-Homoserine + NAD+ <=> L-Aspartate 4-semialdehyde + NADH + H+ (R01773, EC 1.1.1.3). Catalysed by homoserine dehydrogenase: SiRe_1356.
  L-Homoserine <=> L-Aspartate 4-semialdehyde. L-Homoserine + NADP+ <=> L-Aspartate 4-semialdehyde + NADPH + H+ (R01775, EC 1.1.1.3). Catalysed by homoserine dehydrogenase: SiRe_1356.
  L-Rhamnonate <=> 2-Dehydro-3-deoxy-L-rhamnonate. L-Rhamnonate <=> 2-Dehydro-3-deoxy-L-rhamnonate + H2O (R03774, EC 4.2.1.90). Catalysed by L-rhamnonate dehydratase: SiRe_0561.
  4-Hydroxyphenylacetate <=> 3,4-Dihydroxyphenylacetate. 4-Hydroxyphenylacetate + Oxygen + NADH + H+ <=> 3,4-Dihydroxyphenylacetate + NAD+ + H2O (R02698, EC 1.14.14.9). Catalysed by 4-hydroxyphenylacetate 3-monooxygenase: SiRe_0706.
  N-Succinyl-LL-2,6-diaminoheptanedioate <=> LL-2,6-Diaminoheptanedioate. N-Succinyl-LL-2,6-diaminoheptanedioate + H2O <=> Succinate + LL-2,6-Diaminoheptanedioate (R02734, EC 3.5.1.18). Catalysed by succinyl-diaminopimelate desuccinylase: SiRe_0568.
  2-Carboxy-2,5-dihydro-5-oxofuran-2-acetate <=> 2-Oxo-2,3-dihydrofuran-5-acetate. 2-Carboxy-2,5-dihydro-5-oxofuran-2-acetate <=> 2-Oxo-2,3-dihydrofuran-5-acetate + CO2 (R03470, EC 4.1.1.44). Catalysed by 4-carboxymuconolactone decarboxylase: SiRe_2320.
  7-Methyl-3-oxo-6-octenoyl-CoA <=> 5-Methylhex-4-enoyl-CoA + Acetyl-CoA. 7-Methyl-3-oxo-6-octenoyl-CoA + CoA <=> 5-Methylhex-4-enoyl-CoA + Acetyl-CoA (R08091, EC 2.3.1.16). Catalysed by acetyl-CoA acyltransferase: SiRe_0292.
  (2E)-5-Methylhexa-2,4-dienoyl-CoA <=> 3-Hydroxy-5-methylhex-4-enoyl-CoA. (2E)-5-Methylhexa-2,4-dienoyl-CoA + H2O <=> 3-Hydroxy-5-methylhex-4-enoyl-CoA (R08093, EC 4.2.1.17). Catalysed by enoyl-CoA hydratase: SiRe_2581.
  5-Methyl-3-oxo-4-hexenoyl-CoA <=> 3-Methylcrotonyl-CoA. 5-Methyl-3-oxo-4-hexenoyl-CoA + CoA <=> 3-Methylcrotonyl-CoA + Acetyl-CoA (R08095, EC 2.3.1.16). Catalysed by acetyl-CoA acyltransferase: SiRe_0292.
  2-Chloromaleylacetate <=> 2-Maleylacetate. 2-Chloromaleylacetate + NADH <=> 2-Maleylacetate + NAD+ + Cl- (R05355, EC 1.3.1.32). Catalysed by maleylacetate reductase: SiRe_0287.
  Protoanemonin <=> cis-Acetylacrylate. Protoanemonin + H2O <=> cis-Acetylacrylate (R05510, EC 3.1.1.45). Catalysed by carboxymethylenebutenolidase: SiRe_0481.
  2-Bromomaleylacetate <=> 2-Maleylacetate. 2-Bromomaleylacetate + NADH + H+ <=> 2-Maleylacetate + NAD+ + Bromide (R07781, EC 1.3.1.32). Catalysed by maleylacetate reductase: SiRe_0287.
  cis-4-Carboxymethylenebut-2-en-4-olide <=> 2-Maleylacetate. cis-4-Carboxymethylenebut-2-en-4-olide + H2O <=> 2-Maleylacetate (R03893, EC 3.1.1.45). Catalysed by carboxymethylenebutenolidase: SiRe_0481.
  Chloroacetic acid <=> Glycolate. Chloroacetic acid + H2O <=> Glycolate + Hydrochloric acid (R05287, EC 3.8.1.2). Catalysed by 2-haloacid dehalogenase: SiRe_0940.
  trans-3-Chloro-2-propene-1-ol <=> trans-3-Chloroallyl aldehyde. trans-3-Chloro-2-propene-1-ol + NAD+ <=> trans-3-Chloroallyl aldehyde + NADH + H+ (R05233, EC 1.1.1.1). Catalysed by alcohol dehydrogenase: SiRe_0378; alcohol dehydrogenase, propanol-preferring: SiRe_0296, SiRe_0397.
  cis-3-Chloro-2-propene-1-ol <=> cis-3-Chloroallyl aldehyde. cis-3-Chloro-2-propene-1-ol + NAD+ <=> cis-3-Chloroallyl aldehyde + NADH + H+ (R05234, EC 1.1.1.1). Catalysed by alcohol dehydrogenase: SiRe_0378; alcohol dehydrogenase, propanol-preferring: SiRe_0296, SiRe_0397.
  Benzoylacetyl-CoA <=> Benzoyl-CoA. Benzoylacetyl-CoA + CoA <=> Benzoyl-CoA + Acetyl-CoA (R05506, EC 2.3.1.16). Catalysed by acetyl-CoA acyltransferase: SiRe_0292.
  Phenylpropanoate <=> cis-3-(Carboxy-ethyl)-3,5-cyclo-hexadiene-1,2-diol. Phenylpropanoate + Oxygen + NADH + H+ <=> cis-3-(Carboxy-ethyl)-3,5-cyclo-hexadiene-1,2-diol + NAD+ (R06782, EC 1.14.12.19). Catalysed by 3-phenylpropionate/trans-cinnamate dioxygenase ferredoxin reductase component: SiRe_0330, SiRe_0382.
  cis-2-Chloro-4-carboxymethylenebut-2-en-1,4-olide <=> 2-Chloromaleylacetate. cis-2-Chloro-4-carboxymethylenebut-2-en-1,4-olide + H2O <=> 2-Chloromaleylacetate (R05511, EC 3.1.1.45). Catalysed by carboxymethylenebutenolidase: SiRe_0481.
  trans-4-Carboxymethylenebut-2-en-4-olide <=> 2-Maleylacetate. trans-4-Carboxymethylenebut-2-en-4-olide + H2O <=> 2-Maleylacetate (R06838, EC 3.1.1.45). Catalysed by carboxymethylenebutenolidase: SiRe_0481.
  2,5-Dichloro-carboxymethylenebut-2-en-4-olide <=> 2,5-Dichloro-4-oxohex-2-enedioate. 2,5-Dichloro-carboxymethylenebut-2-en-4-olide + H2O <=> 2,5-Dichloro-4-oxohex-2-enedioate (R06835, EC 3.1.1.45). Catalysed by carboxymethylenebutenolidase: SiRe_0481.
  2,5-Dichloro-4-oxohex-2-enedioate <=> 2-Chloro-3-oxoadipate. 2,5-Dichloro-4-oxohex-2-enedioate + 2 NADH + 2 H+ <=> 2-Chloro-3-oxoadipate + Hydrochloric acid + 2 NAD+ (R06848, EC 1.3.1.32). Catalysed by maleylacetate reductase: SiRe_0287.
  1-Hydroxymethylnaphthalene <=> 1-Naphthaldehyde. 1-Hydroxymethylnaphthalene + NAD+ <=> 1-Naphthaldehyde + NADH + H+ (R06917, EC 1.1.1.1). Catalysed by alcohol dehydrogenase: SiRe_0378; alcohol dehydrogenase, propanol-preferring: SiRe_0296, SiRe_0397.
  (2-Naphthyl)methanol <=> 2-Naphthaldehyde. (2-Naphthyl)methanol + NAD+ <=> 2-Naphthaldehyde + NADH + H+ (R06927, EC 1.1.1.1). Catalysed by alcohol dehydrogenase: SiRe_0378; alcohol dehydrogenase, propanol-preferring: SiRe_0296, SiRe_0397.
  2-Phenylacetamide <=> Phenylacetic acid. 2-Phenylacetamide + H2O <=> Phenylacetic acid + Ammonia (R02540, EC 3.5.1.4). Catalysed by amidase: SiRe_0345.
  Benzamide <=> Benzoate. Benzamide + H2O <=> Benzoate + Ammonia (R05590, EC 3.5.1.4). Catalysed by amidase: SiRe_0345.
  2,4-Diamino-6-nitrotoluene <=> 2,4-Diamino-6-hydroxylaminotoluene (R08034, EC 1.2.7.1). Catalysed by pyruvate ferredoxin oxidoreductase alpha subunit: SiRe_0339, SiRe_2380; pyruvate ferredoxin oxidoreductase beta subunit: SiRe_0338, SiRe_0363, SiRe_2379; pyruvate ferredoxin oxidoreductase delta subunit: SiRe_0340, SiRe_0365, SiRe_2381; pyruvate ferredoxin oxidoreductase gamma subunit: SiRe_0366, SiRe_2382.
  5-Fluoromuconolactone <=> 2-Maleylacetate. 5-Fluoromuconolactone + H2O <=> 2-Maleylacetate + Hydrofluoric acid (R08120, EC 3.1.1.45). Catalysed by carboxymethylenebutenolidase: SiRe_0481.
  4-Fluoromuconolactone <=> 2-Maleylacetate. 4-Fluoromuconolactone + H2O <=> 2-Maleylacetate + Hydrofluoric acid (R08121, EC 3.1.1.45). Catalysed by carboxymethylenebutenolidase: SiRe_0481.
  2,3,5-Trichlorodienelactone <=> 2,3,5-Trichloromaleylacetate. 2,3,5-Trichlorodienelactone + H2O <=> 2,3,5-Trichloromaleylacetate (R09136, EC 3.1.1.45). Catalysed by carboxymethylenebutenolidase: SiRe_0481.
  2,3,5-Trichloromaleylacetate <=> 2,4-Dichloro-3-oxoadipate. 2,3,5-Trichloromaleylacetate + 2 NADH + 2 H+ <=> 2,4-Dichloro-3-oxoadipate + 2 NAD+ + Hydrochloric acid (R09137, EC 1.3.1.32). Catalysed by maleylacetate reductase: SiRe_0287.
  2,3,5-Trichloromaleylacetate <=> 2,4-Dichloro-3-oxoadipate. 2,3,5-Trichloromaleylacetate + 2 NADPH + 2 H+ <=> 2,4-Dichloro-3-oxoadipate + 2 NADP+ + Hydrochloric acid (R09138, EC 1.3.1.32). Catalysed by maleylacetate reductase: SiRe_0287.
  3-Chloro-2-methyldienelactone <=> 3-Chloro-2-methylmaleylacetate. 3-Chloro-2-methyldienelactone + H2O <=> 3-Chloro-2-methylmaleylacetate (R09220, EC 3.1.1.45). Catalysed by carboxymethylenebutenolidase: SiRe_0481.
  2-Chloro-5-methyl-cis-dienelactone <=> 2-Chloro-5-methylmaleylacetate. 2-Chloro-5-methyl-cis-dienelactone + H2O <=> 2-Chloro-5-methylmaleylacetate (R09222, EC 3.1.1.45). Catalysed by carboxymethylenebutenolidase: SiRe_0481.
  2-Chloro-5-methylmaleylacetate <=> 5-Methylmaleylacetate. 2-Chloro-5-methylmaleylacetate + NADH + H+ <=> 5-Methylmaleylacetate + NAD+ + Hydrochloric acid (R09223, EC 1.3.1.32). Catalysed by maleylacetate reductase: SiRe_0287.
  5-Methylmaleylacetate <=> 2-Methyl-3-oxoadipate. 5-Methylmaleylacetate + NADH + H+ <=> 2-Methyl-3-oxoadipate + NAD+ (R09224, EC 1.3.1.32). Catalysed by maleylacetate reductase: SiRe_0287.
  Methanesulfonic acid <=> Sulfite. Methanesulfonic acid + NADH + H+ + Oxygen <=> Formaldehyde + NAD+ + Sulfite + H2O (R09513, EC 1.14.13.111). Catalysed by toluene monooxygenase system ferredoxin subunit: SiRe_0387.
  3,24-Dioxocholest-4-en-26-oyl-CoA <=> 3-Oxochol-4-en-24-oyl-CoA. 3,24-Dioxocholest-4-en-26-oyl-CoA + CoA <=> 3-Oxochol-4-en-24-oyl-CoA + Propanoyl-CoA (R13467, EC 2.3.1.16). Catalysed by acetyl-CoA acyltransferase: SiRe_0292.
  3,22-Dioxochol-4-en-24-oyl-CoA <=> 3-Oxopregnene-20-carboxyl-CoA. 3,22-Dioxochol-4-en-24-oyl-CoA + CoA <=> 3-Oxopregnene-20-carboxyl-CoA + Acetyl-CoA (R13471, EC 2.3.1.16). Catalysed by acetyl-CoA acyltransferase: SiRe_0292.
  3-[(3aS,4S,5R,7aS)-5-Hydroxy-7a-methyl-1-oxooctahydro-1H-inden-4-yl]-3-oxopropanoyl-CoA <=> (3aS,4S,5R,7aS)-5-Hydroxy-7a-methyl-1-oxooctahydro-1H-indene-4-carboxyl-CoA + Acetyl-CoA. 3-[(3aS,4S,5R,7aS)-5-Hydroxy-7a-methyl-1-oxooctahydro-1H-inden-4-yl]-3-oxopropanoyl-CoA + CoA <=> (3aS,4S,5R,7aS)-5-Hydroxy-7a-methyl-1-oxooctahydro-1H-indene-4-carboxyl-CoA + Acetyl-CoA (R13479, EC 2.3.1.16). Catalysed by acetyl-CoA acyltransferase: SiRe_0292.
  9-Carboxy-6-methyl-3,7-dioxononanoyl-CoA <=> 7-Carboxy-4-methyl-5-oxoheptanoyl-CoA. 9-Carboxy-6-methyl-3,7-dioxononanoyl-CoA + CoA <=> 7-Carboxy-4-methyl-5-oxoheptanoyl-CoA + Acetyl-CoA (R13483, EC 2.3.1.16). Catalysed by acetyl-CoA acyltransferase: SiRe_0292.

[Modules complete in this genome]
  Non-phosphorylative Entner-Doudoroff pathway, gluconate/galactonate => glycerate (M00309)
  Hydroxypropionate-hydroxybutylate cycle (M00375)
  Pentose phosphate pathway, archaea, fructose-6P => ribose-5P (M00580)
  CAM (Crassulacean acid metabolism), dark (M00168)
  Sulfur reduction, sulfur => sulfide (M00986)
